Organism: Saccharomyces cerevisiae S288C
Source: YMDB

Reactions of these enzymes among the pathway's metabolites
1. CDP-DG(16:0/16:0) + Glycerol 3-phosphate => PGP(16:0/16:0) + hydron + Cytidine monophosphate; enzyme: CDP-diacylglycerol--glycerol-3-phosphate 3-phosphatidyltransferase (PGS1)
2. PGP(16:0/16:0) + water => phosphate + PG(16:0/16:0); enzyme: Phosphatidylglycerophosphatase GEP4, mitochondrial (GEP4)
3. PG(16:0/16:0) + CDP-DG(16:0/16:0) => Cytidine monophosphate + Hydrogen Ion + CL(14:0/14:1(11Z)/16:0/22:1(11Z)); enzyme: Cardiolipin synthase (CRD1)
4. CL(14:0/14:1(11Z)/16:0/22:1(11Z)) => 1-MLCL(0:0/16:0/16:0/16:0); enzyme: Cld1p (N1P9W4)
5. PA(14:0/14:1(11Z)) + Hydrogen Ion + Cytidine triphosphate => Pyrophosphate + CDP-DG(14:0/14:1(11Z)); enzyme: Phosphatidate cytidylyltransferase (CDS1), Phosphatidate cytidylyltransferase, mitochondrial (TAM41)
6. CDP-DG(14:0/14:1(11Z)) + Glycerol 3-phosphate => PGP(16:0/16:0) + Hydrogen Ion + Cytidine monophosphate; enzyme: CDP-diacylglycerol--glycerol-3-phosphate 3-phosphatidyltransferase (PGS1)
7. 2-MLCL(16:0/16:0/16:0/0:0) => CL(14:0/14:1(11Z)/16:0/22:1(11Z)); enzyme: Taz1p (N1NWI7)

Proteins
Probable 1-acyl-sn-glycerol-3-phosphate acyltransferase (SLC1, YDL052C, P33333); Glycerol-3-phosphate O-acyltransferase 1 (GPT1, YBL011W, P32784); Glycerol-3-phosphate O-acyltransferase 2 (GPT2, YKR067W, P36148); Lysophospholipid acyltransferase (ALE1, YOR175C, Q08548); CDP-diacylglycerol--glycerol-3-phosphate 3-phosphatidyltransferase (PGS1, YCL004W, P25578); Phosphatidate cytidylyltransferase (CDS1, YBR029C, P38221); Cardiolipin synthase (CRD1, YDL142C, Q07560); Lipase 5 (TGL5, YOR081C, Q12043); Lipase 4 (TGL4, YKR089C, P36165); Phosphatidylglycerophosphatase GEP4, mitochondrial (GEP4, YHR100C, P38812); Taz1p (N1NWI7); Cld1p (N1P9W4); Mitochondrial distribution and morphology protein 35 (MDM35, YKL053C-A, O60200); Mitochondrial distribution and morphology protein 10 (MDM10, YAL010C, P18409); Maintenance of mitochondrial morphology protein 1 (MMM1, YLL006W, P41800); Mitochondrial distribution and morphology protein 34 (MDM34, YGL219C, P53083); Phosphatidate cytidylyltransferase, mitochondrial (TAM41, YGR046W, P53230); Protein UPS1, mitochondrial (UPS1, YLR193C, Q05776); Lysophosphatidic acid:oleoyl-CoA acyltransferase 1 (LOA1, YPR139C, Q06508); Mitochondrial distribution and morphology protein 12 (MDM12, YOL009C, Q92328)

Metabolites
Coenzyme A; Glycerol 3-phosphate; Pyrophosphate; LPA(16:0/0:0); Cytidine triphosphate; Palmityl-CoA; Dihydroxyacetone phosphate; Cytidine monophosphate; NADPH; NADP; hexadec-2-enoyl-CoA; palmitoyl-CoA; hydron; water; phosphate; PA(16:0/16:1(9Z)); CL(14:0/14:1(11Z)/16:0/22:1(11Z)); 1-MLCL(0:0/16:0/16:0/16:0); 2-MLCL(16:0/16:0/16:0/0:0); CDP-DG(14:0/14:1(11Z)); CDP-DG(16:0/16:0); PA(14:0/14:1(11Z)); PGP(16:0/16:0); PG(16:0/16:0); Glycerone phosphate

Pathway: Cardiolipin Biosynthesis CL(14:0/14:1(11Z)/16:0/22:1(11Z)) (PW008345)